One subsystem of AGORA2 Cutibacterium acnes HL072PA1, a genome-scale metabolic model of Cutibacterium acnes HL072PA1, version 2.01: 11 reactions and 18 genes.

1. 2-Hydroxybutyrate:NAD+ Oxidoreductase, EC 1.1.1.27
   2-Hydroxybutyrate + NAD+ <=> 2-Oxobutanoate + H+ + NADH  (cytosol)
   Genes: HMPREF9572_RS02595 or HMPREF9572_RS05515 or HMPREF9572_RS08730 or WP_002515491.1

2. Acetoacetyl Coenzyme A:Acetate Coa-Transferase, EC 6.2.1.16
   Acetoacetate + ATP + CoA => Acetoacetyl-CoA + AMP + Diphosphate  (cytosol)
   Genes: unknown gene and (HMPREF9572_RS09150 or HMPREF9572_RS08200 or HMPREF9572_RS10460)

3. ATP:branched-chain-fatty-acid 1-phosphotransferase
   ATP + H+ + Isobutyrate, 2-Methylpropanoate <=> 2-Methylpropanoyl phosphate + ADP  (cytosol)
   Genes: WP_002514581.1

4. Methylmalonyl-CoA mutase, EC 5.4.99.2
   Succinyl-CoA <=> (R)-methylmalonyl-CoA(5-)  (cytosol)
   Genes: HMPREF9572_RS07000 or WP_002515157.1

5. methylmalonyl-CoA epimerase, EC 5.1.99.1
   (R)-methylmalonyl-CoA(5-) <=> (S)-methylmalonyl-CoA(5-)  (cytosol)
   Genes: WP_002513611.1

6. S 2 Methyl 3 oxopropanoyl CoA pyruvate carboxyltransferase
   (S)-methylmalonyl-CoA(5-) + Pyruvate <=> Oxaloacetate + Propanoyl-CoA  (cytosol)
   Genes: WP_002515648.1 or HMPREF9572_RS04990

7. Malonyl CoA pyruvate carboxytransferase
   Malonyl-CoA + Pyruvate <=> Acetyl-CoA + Oxaloacetate  (cytosol)
   Genes: HMPREF9572_RS04990 or WP_002515648.1

8. Phosphate acetyltransferase, EC 2.3.1.8
   phosphate + Propanoyl-CoA => CoA + Propanoyl phosphate  (cytosol)

9. Propionate kinase, EC 2.7.2.1
   ADP + Propanoyl phosphate <=> ATP + Propionate  (cytosol)

10. Acetate Coenzyme A Ligase (ADP-Forming), EC 6.2.1.13
   ATP + CoA + Propionate => ADP + phosphate + Propanoyl-CoA  (cytosol)
   Genes: (HMPREF9572_RS05410 or HMPREF9572_RS12555 or HMPREF9572_RS05405) and unknown gene

11. 3-Oxopropanoate:NADP+ oxidoreductase (decarboxylating, CoA-acetylating)
   CoA + 3-oxopropanoate + NADP+ <=> H+ + Malonyl-CoA + NADPH  (cytosol)
   Genes: WP_011183651.1 or HMPREF9572_RS01120

Subsystem: Propanoate metabolism